Starch and sucrose metabolism - Klebsiella variicola KP5-1
KEGG pathway kpk00500
Organism: Klebsiella variicola KP5-1 (Prokaryotes > Bacteria > Enterobacteria > Klebsiella)
Derived from the reference map by orthology, which does not show that the pathway is active here.
Class: Metabolism > Carbohydrate metabolism

Glycogen biosynthesis, glucose-1P => glycogen/starch (module M00854, complete in this genome):
1) D-Glucose 1-phosphate => UDP-glucose. UTP + D-Glucose 1-phosphate <=> Diphosphate + UDP-glucose (R00289, EC 2.7.7.9). Catalysed by UTP--glucose-1-phosphate uridylyltransferase: A593_00585, A593_02380.
2) UDP-glucose => Amylose. Reaction R00292. No gene is listed for this step.
3) From the substrate of step 1: D-Glucose 1-phosphate => ADP-glucose. ATP + D-Glucose 1-phosphate <=> Diphosphate + ADP-glucose (R00948, EC 2.7.7.27). Catalysed by glucose-1-phosphate adenylyltransferase: glgC (A593_09185).
4) ADP-glucose => Amylose. ADP-glucose + Amylose <=> ADP + Amylose (R02421, EC 2.4.1.21). Catalysed by starch synthase: glgA (A593_09180).
5) Amylose <=> Starch (R02110, EC 2.4.1.18). Catalysed by 1,4-alpha-glucan branching enzyme: A593_09195.

Glycogen degradation, glycogen => glucose-6P (module M00855, complete in this genome):
1) Starch => D-Glucose 1-phosphate. Starch + Orthophosphate <=> Amylose + D-Glucose 1-phosphate (R02111, EC 2.4.1.1). Catalysed by glycogen phosphorylase: A593_09135, A593_09175; 4-alpha-glucanotransferase: malQ (A593_09130); pullulanase: A593_15220; glycogen debranching enzyme: A593_09190.
2) D-Glucose 1-phosphate <=> D-Glucose 6-phosphate (R08639, EC 5.4.2.2). Catalysed by phosphoglucomutase: A593_18045.

Further reactions:
- D-Glucose => D-Glucose 6-phosphate. ATP + D-Glucose <=> ADP + D-Glucose 6-phosphate (R00299, EC 2.7.1.2). Catalysed by glucokinase: glk (A593_03945).
- alpha,alpha-Trehalose => D-Glucose. alpha,alpha-Trehalose + H2O <=> 2 D-Glucose (R00010, EC 3.2.1.28). Catalysed by alpha,alpha-trehalase: treF (A593_09550), treA (A593_01115).
- D-Glucose 6-phosphate <=> D-Fructose 6-phosphate (R00771, EC 5.3.1.9). Catalysed by glucose-6-phosphate isomerase: pgi (A593_12165).
- UDP-glucose + D-Glucose 6-phosphate => alpha,alpha'-Trehalose 6-phosphate. UDP-glucose + alpha-D-Glucose 6-phosphate <=> UDP + alpha,alpha'-Trehalose 6-phosphate (R02737, EC 2.4.1.15). Catalysed by trehalose 6-phosphate synthase: A593_01600.
- alpha,alpha'-Trehalose 6-phosphate => D-Glucose + D-Glucose 6-phosphate. H2O + alpha,alpha'-Trehalose 6-phosphate <=> D-Glucose + D-Glucose 6-phosphate (R00837, EC 3.2.1.122, 3.2.1.93). Catalysed by trehalose-6-phosphate hydrolase: A593_13305; maltose-6'-phosphate glucosidase: A593_23160, A593_10630.
- alpha,alpha'-Trehalose 6-phosphate => alpha,alpha-Trehalose. alpha,alpha'-Trehalose 6-phosphate + H2O <=> alpha,alpha-Trehalose + Orthophosphate (R02778, EC 3.1.3.12). Catalysed by trehalose 6-phosphate phosphatase: A593_01605.
- alpha,alpha-Trehalose => alpha,alpha'-Trehalose 6-phosphate. alpha,alpha-Trehalose + Protein N(pi)-phospho-L-histidine <=> alpha,alpha'-Trehalose 6-phosphate + Protein histidine (R02780, EC 2.7.1.201). Catalysed by sugar PTS system EIIA component: A593_04080; trehalose PTS system EIIBC or EIIBCA component: A593_13310.
- Cellobiose => D-Glucose. Cellobiose + H2O <=> 2 D-Glucose (R00306, EC 3.2.1.21). Catalysed by beta-glucosidase: A593_02635.
- Cellobiose => 6-Phospho-beta-D-glucosyl-(1,4)-D-glucose. Protein N(pi)-phospho-L-histidine + Cellobiose <=> Protein histidine + 6-Phospho-beta-D-glucosyl-(1,4)-D-glucose (R11172, EC 2.7.1.205). Catalysed by cellobiose PTS system EIIA component: A593_10515, A593_11930, A593_03425, A593_20890, A593_05560; cellobiose PTS system EIIB component: A593_10505, A593_11935, A593_03435, A593_20880, A593_23690, A593_05550; cellobiose PTS system EIIC component: A593_10510, A593_03430, A593_06385, A593_05545, A593_05555, A593_14180.
- 6-Phospho-beta-D-glucosyl-(1,4)-D-glucose => D-Glucose 6-phosphate + D-Glucose. 6-Phospho-beta-D-glucosyl-(1,4)-D-glucose + H2O <=> D-Glucose + D-Glucose 6-phosphate (R00839, EC 3.2.1.86). Catalysed by 6-phospho-beta-glucosidase: A593_20900; 6-phospho-beta-glucosidase: A593_04370, A593_18740, A593_02675, A593_06830, A593_23710, A593_05445, A593_05530, A593_06380.
- Cellodextrin => Cellobiose + D-Glucose. Cellodextrin + (n-2) H2O <=> (n-2) D-Glucose + Cellobiose (R02887, EC 3.2.1.21). Catalysed by beta-glucosidase: A593_02635.
- Starch <=> Dextrin + Maltose (R02112, EC 3.2.1.1). Catalysed by alpha-amylase: A593_01740, malS (A593_09885).
- Maltose => D-Glucose. Maltose + H2O <=> 2 D-Glucose (R00028, EC 3.2.1.20). Catalysed by alpha-glucosidase: A593_18765, A593_16100.
- Maltose => Maltose 6'-phosphate. Protein N(pi)-phospho-L-histidine + Maltose <=> Protein histidine + Maltose 6'-phosphate (R04111, EC 2.7.1.208). Catalysed by alpha-glucoside PTS system EIICB component: A593_10300, A593_10635, A593_23165; sugar PTS system EIIA component: A593_04080; maltose/glucose PTS system EIICB component: A593_22110.
- Maltose 6'-phosphate => D-Glucose + D-Glucose 6-phosphate. H2O + Maltose 6'-phosphate <=> D-Glucose + D-Glucose 6-phosphate (R00838, EC 3.2.1.122). Catalysed by maltose-6'-phosphate glucosidase: A593_23160, A593_10630.
- Maltose => D-Glucose + Amylose. Amylose + n D-Glucose <=> n Maltose (R05196, EC 2.4.1.25). Catalysed by 4-alpha-glucanotransferase: malQ.
- Dextrin => D-Glucose. Dextrin + H2O <=> D-Glucose + Dextrin (R01791, EC 3.2.1.10). Catalysed by oligo-1,6-glucosidase: A593_25965.
- Maltodextrin => Maltose. Maltodextrin + H2O <=> Maltose (R11262, EC 3.2.1.1). Catalysed by alpha-amylase: A593_01740, malS.
- Sucrose => D-Glucose + D-Fructose. Sucrose + H2O <=> D-Fructose + D-Glucose (R00801, EC 3.2.1.10, 3.2.1.20, 3.2.1.26). Catalysed by oligo-1,6-glucosidase: A593_25965; alpha-glucosidase: A593_18765, A593_16100; beta-fructofuranosidase: A593_06445, A593_16975.
- D-Fructose => D-Fructose 6-phosphate. ATP + D-Fructose <=> ADP + D-Fructose 6-phosphate (R00760, EC 2.7.1.4). Catalysed by fructokinase: A593_16065, A593_05565, A593_16990.
- Sucrose => Sucrose 6-phosphate. Sucrose + Protein N(pi)-phospho-L-histidine <=> Sucrose 6-phosphate + Protein histidine (R00811, EC 2.7.1.211). Catalysed by sucrose PTS system EIIBCA or EIIBC component: A593_16980.
- Sucrose 6-phosphate => D-Fructose + D-Glucose 6-phosphate. Sucrose 6-phosphate + H2O <=> D-Fructose + D-Glucose 6-phosphate (R03921, EC 3.2.1.26). Catalysed by beta-fructofuranosidase: A593_06445, A593_16975.
- Isomaltose => D-Glucose. Isomaltose + H2O <=> alpha-D-Glucose + D-Glucose (R01718, EC 3.2.1.10). Catalysed by oligo-1,6-glucosidase: A593_25965.
- UDP-glucose => Cellulose. UDP-glucose + Cellulose <=> UDP + Cellulose (R02889, EC 2.4.1.12). Catalysed by cellulose synthase (UDP-forming): bcsA (A593_09620), A593_09670.
- beta-D-Glucoside => D-Glucose. beta-D-Glucoside + H2O <=> D-Glucose + ROH (R03527, EC 3.2.1.21). Catalysed by beta-glucosidase: A593_02635.

Modules complete in this genome:
- Glycogen degradation, glycogen => glucose-6P (M00855)
- Glycogen biosynthesis, glucose-1P => glycogen/starch (M00854)
